A KEGG organism pathway
Organism: Pleomorphomonas sp. SM30 (Prokaryotes > Bacteria > Alphaproteobacteria > Pleomorphomonas) (part 7 of 9)
The steps and any description are KEGG's general ones. This genome's genes are matched to them by orthology.

Further reactions
* Pyruvate <=> Mercaptopyruvate. Mercaptopyruvate + Thioredoxin <=> Hydrogen sulfide + Pyruvate + Thioredoxin disulfide (R03105, EC 2.8.1.2). Catalysed by thiosulfate/3-mercaptopyruvate sulfurtransferase: sseA (OHA_1_00528).
* 3-Sulfinylpyruvate <=> 3-Sulfino-L-alanine. 3-Sulfino-L-alanine + 2-Oxoglutarate <=> 3-Sulfinylpyruvate + L-Glutamate (R02619, EC 2.6.1.1). Catalysed by aspartate aminotransferase: aspC_2, aspC_4.
* L-Cysteine + [Enzyme]-cysteine <=> [Enzyme]-S-sulfanylcysteine. [Enzyme]-cysteine + L-Cysteine <=> [Enzyme]-S-sulfanylcysteine + L-Alanine (R07460, EC 2.8.1.7). Catalysed by cysteine desulfurase: nifS_1 (OHA_1_00960), nifS_2 (OHA_1_01552).
* Mercaptopyruvate <=> L-Cysteine. L-Cysteine + 2-Oxoglutarate <=> Mercaptopyruvate + Glutamate (R00896, EC 2.6.1.1). Catalysed by aspartate aminotransferase: aspC_2, aspC_4.
* Phosphoenolpyruvate <=> Pyruvate. Nucleoside triphosphate + Pyruvate <=> NDP + Phosphoenolpyruvate (R02320, EC 2.7.1.40). Catalysed by pyruvate kinase: pykF, pyk.
* Glyoxylate <=> Glycolate. Glycolate + NAD+ <=> Glyoxylate + NADH + H+ (R00717, EC 1.1.1.26). Catalysed by glyoxylate reductase: OHA_1_03263.
* 2-Oxoglutarate <=> Succinyl-CoA. 2-Oxoglutarate + CoA + NAD+ <=> Succinyl-CoA + CO2 + NADH + H+ (R08549, EC 1.2.1.105). Catalysed by 2-oxoglutarate dehydrogenase E1 component: sucA; dihydrolipoyl dehydrogenase: lpd, lpd3; 2-oxoglutarate dehydrogenase E2 component (dihydrolipoamide succinyltransferase): sucB.
* D-Glutamate <=> D-Glutamine. D-Glutamine + H2O <=> D-Glutamate + Ammonia (R01579, EC 3.5.1.2). Catalysed by phosphoribosylformylglycinamidine synthase subunit PurQ / glutaminase: purQ.
* 5'-Methylthioadenosine <=> 5'-S-Methyl-5'-thioinosine. 5'-Methylthioadenosine + H2O <=> 5'-S-Methyl-5'-thioinosine + Ammonia (R09660, EC 3.5.4.31). Catalysed by 5-methylthioadenosine/S-adenosylhomocysteine deaminase: OHA_1_01084, atzA_1 (OHA_1_02871), OHA_1_02872, atzA_2 (OHA_1_03772), OHA_2_00016.
* Succinate semialdehyde <=> 2,4-Dihydroxyhept-2-enedioate. Succinate semialdehyde + Pyruvate <=> 2,4-Dihydroxyhept-2-enedioate (R01647, EC 4.1.2.52). Catalysed by 4-hydroxy-2-oxoheptanedioate aldolase: garL_1 (OHA_1_01114).
* 2-Hydroxy-6-oxoocta-2,4,7-trienoate <=> 3-Vinylcatechol. 3-Vinylcatechol + Oxygen <=> 2-Hydroxy-6-oxoocta-2,4,7-trienoate (R05404, EC 1.13.11.2). Catalysed by catechol 2,3-dioxygenase: catE_1, catE_2.
* 2-Methylpropanoyl-CoA <=> 2-Methylprop-2-enoyl-CoA. 2-Methylpropanoyl-CoA + Acceptor <=> 2-Methylprop-2-enoyl-CoA + Reduced acceptor (R02661, EC 1.3.8.7). Catalysed by acyl-CoA dehydrogenase: ydbM, acdA.
* 2-Methylprop-2-enoyl-CoA <=> (S)-3-Hydroxyisobutyryl-CoA. 2-Methylprop-2-enoyl-CoA + H2O <=> (S)-3-Hydroxyisobutyryl-CoA (R04224, EC 4.2.1.17). Catalysed by 3-hydroxyacyl-CoA dehydrogenase / enoyl-CoA hydratase / 3-hydroxybutyryl-CoA epimerase: fadJ_1.
* (S)-3-Hydroxyisobutyrate <=> (S)-Methylmalonate semialdehyde. (S)-3-Hydroxyisobutyrate + NAD+ <=> (S)-Methylmalonate semialdehyde + NADH + H+ (R05066, EC 1.1.1.31). Catalysed by 3-hydroxyisobutyrate dehydrogenase: Hgd (OHA_1_01428).
* (S)-Methylmalonate semialdehyde <=> Propanoyl-CoA. (S)-Methylmalonate semialdehyde + CoA + NAD+ <=> Propanoyl-CoA + CO2 + NADH + H+ (R00935, EC 1.2.1.27). Catalysed by malonate-semialdehyde dehydrogenase (acetylating) / methylmalonate-semialdehyde dehydrogenase: mmsA_1, mmsA_2.
* (S)-Methylmalonate semialdehyde <=> Methylmalonate. (S)-Methylmalonate semialdehyde + NAD+ + H2O <=> Methylmalonate + NADH + H+ (R03869, EC 1.2.1.3). Catalysed by aldehyde dehydrogenase (NAD+): ald_1, ald_3.
* (S)-Methylmalonate semialdehyde <=> L-3-Aminoisobutanoate. L-Alanine + (S)-Methylmalonate semialdehyde <=> Pyruvate + L-3-Aminoisobutanoate (R04187, EC 2.6.1.18). Catalysed by beta-alanine--pyruvate transaminase: OHA_1_01599.
* (S)-Methylmalonate semialdehyde <=> L-3-Aminoisobutanoate. L-3-Aminoisobutanoate + 2-Oxoglutarate <=> (S)-Methylmalonate semialdehyde + L-Glutamate (R04188, EC 2.6.1.22). Catalysed by 4-aminobutyrate aminotransferase / (S)-3-amino-2-methylpropionate transaminase / 5-aminovalerate transaminase: pvdH.
* D-Phenylalanine <=> Phenylpyruvate. D-Phenylalanine + H2O + Quinone <=> Phenylpyruvate + Ammonia + Hydroquinone (R01374, EC 1.4.5.1). Catalysed by D-amino-acid dehydrogenase: dadA (OHA_2_00097).
* D-Phenylalanine <=> Phenylpyruvate. D-Phenylalanine + 2-Oxoglutarate <=> Phenylpyruvate + D-Glutamate (R01582, EC 2.6.1.21). Catalysed by D-alanine transaminase: dat_1.
* 2-Phenylacetamide <=> Phenylacetic acid. 2-Phenylacetamide + H2O <=> Phenylacetic acid + Ammonia (R02540, EC 3.5.1.4). Catalysed by amidase: gatA_2 (OHA_1_01082), OHA_1_01442, aam_2 (OHA_1_02291), nylA_1 (OHA_1_02445), nylA_2 (OHA_1_03166), gatA (OHA_2_00070), OHA_2_00091.
* Benzene-1,2,4-triol <=> 2-Maleylacetate. Benzene-1,2,4-triol + Oxygen <=> 2-Maleylacetate (R03891, EC 1.13.11.37). Catalysed by hydroxyquinol 1,2-dioxygenase: npcC_1 (OHA_1_04030), npcC_2 (OHA_1_04040).
* Benzene-1,2,4-triol <=> 3-Hydroxy-cis,cis-muconate. Benzene-1,2,4-triol + Oxygen <=> 3-Hydroxy-cis,cis-muconate (R04061, EC 1.13.11.37). Catalysed by hydroxyquinol 1,2-dioxygenase: npcC_1, npcC_2.
* 3-Fumarylpyruvate <=> Fumarate + Pyruvate. 3-Fumarylpyruvate + H2O <=> Fumarate + Pyruvate (R01085, EC 3.7.1.20). Catalysed by fumarylpyruvate hydrolase: nagK (OHA_1_00643).
* L-Phenylalanine <=> 2-Phenylacetamide. L-Phenylalanine + Oxygen <=> 2-Phenylacetamide + CO2 (R00698, EC 1.11.1.21). Catalysed by catalase-peroxidase: katG1 (OHA_1_02972).
* L-Phenylalanine <=> Phenethylamine. L-Phenylalanine <=> Phenethylamine + CO2 (R00699, EC 4.1.1.28). Catalysed by aromatic-L-amino-acid/L-tryptophan decarboxylase: ddc.
* 4-Hydroxyphenylacetate <=> 3,4-Dihydroxyphenylacetate. 4-Hydroxyphenylacetate + Oxygen + NADH + H+ <=> 3,4-Dihydroxyphenylacetate + NAD+ + H2O (R02698, EC 1.14.14.9). Catalysed by 4-hydroxyphenylacetate 3-monooxygenase: OHA_1_00476, hpaH (OHA_1_01081), npcA (OHA_1_03164).
* Mandelonitrile <=> Prunasin. Prunasin + H2O <=> Mandelonitrile + D-Glucose (R02558, EC 3.2.1.21). Catalysed by beta-glucosidase: bglB (OHA_2_00101); beta-glucosidase: bglA (OHA_1_03413).
* Prunasin <=> Amygdalin. Prunasin + D-Glucose <=> Amygdalin + H2O (R02985, EC 3.2.1.21). Catalysed by beta-glucosidase: bglB; beta-glucosidase: bglA.
* Quercetin <=> Isoquercitrin. Isoquercitrin + H2O <=> Quercetin + beta-D-Glucose (R13065, EC 3.2.1.21). Catalysed by beta-glucosidase: bglB; beta-glucosidase: bglA.
* 4-Coumaryl alcohol <=> p-Hydroxyphenyl lignin (R04007, EC 1.11.1.21). Catalysed by catalase-peroxidase: katG1.
* Coniferyl alcohol <=> Guaiacyl lignin (R02596, EC 1.11.1.21). Catalysed by catalase-peroxidase: katG1.
* Sinapyl alcohol <=> Syringyl lignin (R03919, EC 1.11.1.21). Catalysed by catalase-peroxidase: katG1.
* Itaconate <=> Itaconyl-CoA. ATP + Itaconate + CoA <=> ADP + Orthophosphate + Itaconyl-CoA (R02404, EC 6.2.1.5). Catalysed by succinyl-CoA synthetase alpha subunit: sucD; succinyl-CoA synthetase beta subunit: sucC.
* Glycerone phosphate <=> Methylglyoxal. Glycerone phosphate <=> Methylglyoxal + Orthophosphate (R01016, EC 4.2.3.3). Catalysed by methylglyoxal synthase: mgsA (OHA_1_02805).
* 2-Deoxy-5-keto-D-gluconic acid 6-phosphate <=> 2-Deoxy-5-keto-D-gluconic acid. 2-Deoxy-5-keto-D-gluconic acid + ATP <=> 2-Deoxy-5-keto-D-gluconic acid 6-phosphate + ADP (R05661, EC 2.7.1.92). Catalysed by 5-dehydro-2-deoxygluconokinase: iolC (OHA_2_00007).
* D-Ribulose 5-phosphate <=> D-Ribulose. ATP + D-Ribulose <=> ADP + D-Ribulose 5-phosphate (R01526, EC 2.7.1.16, 2.7.1.47). Catalysed by L-ribulokinase: araB (OHA_2_00041); D-ribulokinase: araB_3 (OHA_1_04243).
* D-Ribulose <=> Ribitol. Ribitol + NAD+ <=> D-Ribulose + NADH + H+ (R01895, EC 1.1.1.56). Catalysed by ribitol 2-dehydrogenase: rbtD (OHA_1_03631).
* GTP <=> GMP. GTP + H2O <=> GMP + Diphosphate (R00426, EC 3.6.1.9). Catalysed by nucleoside triphosphate diphosphatase: mazG.
* GTP <=> Guanosine 3'-diphosphate 5'-triphosphate. ATP + GTP <=> AMP + Guanosine 3'-diphosphate 5'-triphosphate (R00429, EC 2.7.6.5). Catalysed by GTP diphosphokinase / guanosine-3',5'-bis(diphosphate) 3'-diphosphatase: rsh_1 (OHA_1_00736).
* Guanosine 3'-diphosphate 5'-triphosphate <=> Guanosine 3',5'-bis(diphosphate). Guanosine 3'-diphosphate 5'-triphosphate + H2O <=> Guanosine 3',5'-bis(diphosphate) + Orthophosphate (R03409, EC 3.6.1.11, 3.6.1.40). Catalysed by exopolyphosphatase / guanosine-5'-triphosphate,3'-diphosphate pyrophosphatase: gppA (OHA_1_00215), ppx (OHA_1_01056).
* Guanosine 3',5'-bis(diphosphate) <=> GDP. Guanosine 3',5'-bis(diphosphate) + H2O <=> GDP + Diphosphate (R00336, EC 3.1.7.2). Catalysed by GTP diphosphokinase / guanosine-3',5'-bis(diphosphate) 3'-diphosphatase: rsh_1.
* GDP <=> GTP. GTP + Pyruvate <=> GDP + Phosphoenolpyruvate (R00430, EC 2.7.1.40). Catalysed by pyruvate kinase: pykF, pyk.
* GTP <=> 3',5'-Cyclic GMP. GTP <=> 3',5'-Cyclic GMP + Diphosphate (R00434, EC 4.6.1.1). Catalysed by adenylate cyclase: cyaA_1 (OHA_1_01041), OHA_1_01308, cyaA_2 (OHA_1_01353).
* Guanine <=> GMP. GMP + Diphosphate <=> Guanine + 5-Phospho-alpha-D-ribose 1-diphosphate (R01229, EC 2.4.2.22, 2.4.2.8). Catalysed by hypoxanthine phosphoribosyltransferase: hpt (OHA_1_02731); xanthine phosphoribosyltransferase: gpt (OHA_1_00058).
* Xanthine <=> Xanthosine 5'-phosphate. Xanthosine 5'-phosphate + Diphosphate <=> Xanthine + 5-Phospho-alpha-D-ribose 1-diphosphate (R02142, EC 2.4.2.22, 2.4.2.8). Catalysed by hypoxanthine phosphoribosyltransferase: hpt; xanthine phosphoribosyltransferase: gpt.
* Xanthosine 5'-phosphate <=> Xanthosine. Xanthosine 5'-phosphate + H2O <=> Xanthosine + Orthophosphate (R02719, EC 3.1.3.5). Catalysed by 5'/3'-nucleotidase: surE_1, surE_2; 5'-nucleotidase / UDP-sugar diphosphatase: yfkN.
* Xanthosine <=> Xanthine. Xanthosine + Orthophosphate <=> Xanthine + alpha-D-Ribose 1-phosphate (R02297, EC 2.4.2.1). Catalysed by purine-nucleoside phosphorylase: punA.
* dGTP <=> dGMP. dGTP + H2O <=> dGMP + Diphosphate (R01855, EC 3.6.1.-). Catalysed by XTP/dITP diphosphohydrolase: OHA_1_03585.
* dGTP <=> Deoxyguanosine. dGTP + H2O <=> Deoxyguanosine + Triphosphate (R01856, EC 3.1.5.1). Catalysed by dGTPase: dgt (OHA_1_01180).
* Deoxyguanosine <=> dGMP. dGMP + H2O <=> Deoxyguanosine + Orthophosphate (R01968, EC 3.1.3.5, 3.1.3.89). Catalysed by 5'/3'-nucleotidase: surE_1, surE_2; 5'-nucleotidase: OHA_1_00606; 5'-nucleotidase / UDP-sugar diphosphatase: yfkN.
* Deoxyguanosine <=> Guanine. Deoxyguanosine + Orthophosphate <=> Guanine + 2-Deoxy-D-ribose 1-phosphate (R01969, EC 2.4.2.1). Catalysed by purine-nucleoside phosphorylase: punA.
* Dihydrofolate <=> Folate. Dihydrofolate + NAD+ <=> Folate + NADH + H+ (R02235, EC 1.5.1.3). Catalysed by dihydrofolate reductase: dhfrIII.
* Folate <=> Tetrahydrofolate. Tetrahydrofolate + 2 NAD+ <=> Folate + 2 NADH + 2 H+ (R00937, EC 1.5.1.3). Catalysed by dihydrofolate reductase: dhfrIII.
* Tetrahydrofolate <=> 10-Formyltetrahydrofolate. 10-Formyltetrahydrofolate + H2O <=> Formate + Tetrahydrofolate (R00944, EC 3.5.1.10). Catalysed by formyltetrahydrofolate deformylase: purU (OHA_1_02865).
* Folinic acid <=> 5,10-Methenyltetrahydrofolate. ATP + Folinic acid + H+ <=> ADP + Orthophosphate + 5,10-Methenyltetrahydrofolate (R02301, EC 6.3.3.2). Catalysed by 5-formyltetrahydrofolate cyclo-ligase: OHA_1_03702, OHA_1_04340.
* Tetrahydrofolate <=> 10-Formyltetrahydrofolate. L-Methionyl-tRNA + 10-Formyltetrahydrofolate <=> Tetrahydrofolate + N-Formylmethionyl-tRNA (R03940, EC 2.1.2.9). Catalysed by methionyl-tRNA formyltransferase: fmt (OHA_1_02310).
* Tetrahydrofolate <=> 5,10-Methenyltetrahydrofolate. 5'-Phosphoribosylglycinamide + 5,10-Methenyltetrahydrofolate + H2O <=> 5'-Phosphoribosyl-N-formylglycinamide + Tetrahydrofolate (R04326, EC 2.1.2.2). Catalysed by phosphoribosylglycinamide formyltransferase 1: purN.
* Folate <=> Tetrahydrofolate. Tetrahydrofolate + 2 NADP+ <=> Folate + 2 NADPH + 2 H+ (R00940, EC 1.5.1.3). Catalysed by dihydrofolate reductase: dhfrIII.
* Dihydrofolate <=> Folate. Dihydrofolate + NADP+ <=> Folate + NADPH + H+ (R02236, EC 1.5.1.3). Catalysed by dihydrofolate reductase: dhfrIII.
* L-Methionine <=> Methanethiol. O-Acetyl-L-homoserine + Methanethiol <=> L-Methionine + Acetate (R00651, EC 2.5.1.49). Catalysed by O-acetylhomoserine (thiol)-lyase: mdeA_2 (OHA_1_01072).
* Thiosulfate <=> Sulfite. Thiosulfate + Cyanide ion <=> Sulfite + Thiocyanate (R01931, EC 2.8.1.1). Catalysed by thiosulfate/3-mercaptopyruvate sulfurtransferase: sseA.
* AMP <=> Adenine. AMP + H2O <=> Adenine + D-Ribose 5-phosphate (R00182, EC 3.2.2.4). Catalysed by AMP nucleosidase: amn (OHA_1_01794).
* Adenosine <=> Adenine. Adenosine + Orthophosphate <=> Adenine + alpha-D-Ribose 1-phosphate (R01561, EC 2.4.2.1). Catalysed by purine-nucleoside phosphorylase: punA; purine-nucleoside/S-methyl-5'-thioadenosine phosphorylase / adenosine deaminase: yfiH.
* AMP <=> Adenine. AMP + Diphosphate <=> Adenine + 5-Phospho-alpha-D-ribose 1-diphosphate (R00190, EC 2.4.2.7). Catalysed by adenine phosphoribosyltransferase: apt (OHA_1_04124).
* ATP <=> AMP. ATP + H2O <=> AMP + Diphosphate (R00087, EC 3.6.1.9). Catalysed by nucleoside triphosphate diphosphatase: mazG.
* ATP <=> 3',5'-Cyclic AMP. ATP <=> 3',5'-Cyclic AMP + Diphosphate (R00089, EC 4.6.1.1). Catalysed by adenylate cyclase: cyaA_1, OHA_1_01308, cyaA_2.
* 3',5'-Cyclic AMP <=> AMP. 3',5'-Cyclic AMP + H2O <=> AMP (R00191, EC 3.1.4.53). Catalysed by 3',5'-cyclic-AMP phosphodiesterase: cpdA (OHA_1_00369).
* dATP <=> dADP. dATP + Pyruvate <=> dADP + Phosphoenolpyruvate (R01138, EC 2.7.1.40). Catalysed by pyruvate kinase: pykF, pyk.
* dADP <=> dAMP. ATP + dAMP <=> ADP + dADP (R01547, EC 2.7.4.3). Catalysed by adenylate kinase: adk.
* dAMP <=> Deoxyadenosine. dAMP + H2O <=> Deoxyadenosine + Orthophosphate (R02088, EC 3.1.3.5, 3.1.3.89). Catalysed by 5'/3'-nucleotidase: surE_1, surE_2; 5'-nucleotidase: OHA_1_00606; 5'-nucleotidase / UDP-sugar diphosphatase: yfkN.
* Deoxyadenosine <=> Deoxyinosine. Deoxyadenosine + H2O <=> Deoxyinosine + Ammonia (R02556, EC 3.5.4.4). Catalysed by adenosine deaminase: add2.
* Deoxyadenosine <=> Adenine. Deoxyadenosine + Orthophosphate <=> Adenine + 2-Deoxy-D-ribose 1-phosphate (R02557, EC 2.4.2.1). Catalysed by purine-nucleoside phosphorylase: punA.
* Methanesulfonic acid <=> Sulfite. Methanesulfonic acid + Reduced FMN + Oxygen <=> FMN + Sulfite + H2O + Formaldehyde (R10206, EC 1.14.14.34, 1.14.14.5). Catalysed by alkanesulfonate monooxygenase: msuD (OHA_1_03877).
* L-Methionine <=> Methanethiol. L-Methionine + H2O <=> Methanethiol + Ammonia + 2-Oxobutanoate (R00654, EC 4.4.1.11). Catalysed by methionine-gamma-lyase: mdeA_1 (OHA_1_00549).
* Cob(I)yrinate a,c diamide <=> Adenosyl cobyrinate a,c diamide. Cob(I)yrinate a,c diamide + ATP <=> Adenosyl cobyrinate a,c diamide + Triphosphate (R05220, EC 2.5.1.17). Catalysed by cob(I)alamin adenosyltransferase: OHA_1_02729; cob(I)alamin adenosyltransferase: cobO.
* 1-(5'-Phosphoribosyl)-5-amino-4-imidazolecarboxamide <=> 5-Amino-4-imidazolecarboxyamide. 1-(5'-Phosphoribosyl)-5-amino-4-imidazolecarboxamide + Diphosphate <=> 5-Amino-4-imidazolecarboxyamide + 5-Phospho-alpha-D-ribose 1-diphosphate (R04378, EC 2.4.2.7). Catalysed by adenine phosphoribosyltransferase: apt.
* Hypoxanthine <=> Adenine. Adenine + H2O <=> Hypoxanthine + Ammonia (R01244, EC 3.5.4.2). Catalysed by adenine deaminase: ade (OHA_1_01949).
* Hypoxanthine <=> Deoxyinosine. Deoxyinosine + Orthophosphate <=> Hypoxanthine + 2-Deoxy-D-ribose 1-phosphate (R02748, EC 2.4.2.1). Catalysed by purine-nucleoside phosphorylase: punA.
* IMP <=> Hypoxanthine. IMP + Diphosphate <=> Hypoxanthine + 5-Phospho-alpha-D-ribose 1-diphosphate (R01132, EC 2.4.2.8). Catalysed by hypoxanthine phosphoribosyltransferase: hpt.
* Dimethylallyl diphosphate <=> tRNA containing 6-isopentenyladenosine. Dimethylallyl diphosphate + tRNA adenine <=> Diphosphate + tRNA containing 6-isopentenyladenosine (R01122, EC 2.5.1.75). Catalysed by tRNA dimethylallyltransferase: miaA (OHA_1_04211).
* 3-Methyl-2-oxobutanoic acid <=> [Dihydrolipoyllysine-residue (2-methylpropanoyl)transferase] S-(2-methylpropanoyl)dihydrolipoyllysine. 3-Methyl-2-oxobutanoic acid + Enzyme N6-(lipoyl)lysine <=> [Dihydrolipoyllysine-residue (2-methylpropanoyl)transferase] S-(2-methylpropanoyl)dihydrolipoyllysine + CO2 (R01701, EC 1.2.4.4). Catalysed by 2-oxoisovalerate dehydrogenase E1 component: acoB.
* 2-Oxobutanoate <=> Propanoyl-CoA. 2 Oxidized ferredoxin + 2-Oxobutanoate + CoA <=> 2 Reduced ferredoxin + Propanoyl-CoA + CO2 + 2 H+ (R01199, EC 1.2.7.1). Catalysed by pyruvate ferredoxin oxidoreductase alpha subunit: porA; pyruvate ferredoxin oxidoreductase beta subunit: porB; pyruvate ferredoxin oxidoreductase gamma subunit: padE.
* 2-Oxobutanoate <=> 2-(alpha-Hydroxypropyl)thiamine diphosphate. 2-Oxobutanoate + Thiamin diphosphate <=> 2-(alpha-Hydroxypropyl)thiamine diphosphate + CO2 (R10996, EC 1.2.4.4). Catalysed by 2-oxoisovalerate dehydrogenase E1 component: acoB.
* 2-(alpha-Hydroxypropyl)thiamine diphosphate <=> Enzyme N6-(S-propyldihydrolipoyl)lysine. 2-(alpha-Hydroxypropyl)thiamine diphosphate + Enzyme N6-(lipoyl)lysine <=> Enzyme N6-(S-propyldihydrolipoyl)lysine + Thiamin diphosphate (R10997, EC 1.2.4.4). Catalysed by 2-oxoisovalerate dehydrogenase E1 component: acoB.
* (S)-3-Methyl-2-oxopentanoic acid <=> [Dihydrolipoyllysine-residue (2-methylpropanoyl)transferase] S-(2-methylbutanoyl)dihydrolipoyllysine. (S)-3-Methyl-2-oxopentanoic acid + Enzyme N6-(lipoyl)lysine <=> [Dihydrolipoyllysine-residue (2-methylpropanoyl)transferase] S-(2-methylbutanoyl)dihydrolipoyllysine + CO2 (R04225, EC 1.2.4.4). Catalysed by 2-oxoisovalerate dehydrogenase E1 component: acoB.
* alpha-D-Glucose <=> D-Fructose (R00878, EC 5.3.1.5). Catalysed by xylose isomerase: xylA_1 (OHA_1_00145), xylA_2 (OHA_1_01699).
* D-Fructose <=> D-Fructose 6-phosphate. ATP + D-Fructose <=> ADP + D-Fructose 6-phosphate (R00760, EC 2.7.1.4). Catalysed by fructokinase: kdgK_1 (OHA_1_01702), mak (OHA_1_01996).
* D-Fructose 1-phosphate <=> Glycerone phosphate. D-Fructose 1-phosphate <=> Glycerone phosphate + D-Glyceraldehyde (R02568, EC 4.1.2.13). Catalysed by fructose-bisphosphate aldolase, class II: fba.
* D-Mannose <=> D-Mannose 6-phosphate. Protein N(pi)-phospho-L-histidine + D-Mannose <=> Protein histidine + D-Mannose 6-phosphate (R02630, EC 2.7.1.191). Catalysed by mannose PTS system EIIA component: manX (OHA_1_01870).
* D-Fructose <=> D-Fructose 1-phosphate. Protein N(pi)-phospho-L-histidine + D-Fructose <=> Protein histidine + D-Fructose 1-phosphate (R03232, EC 2.7.1.202). Catalysed by fructose PTS system EIIBC or EIIC component: fruA (OHA_2_00005).
* alpha-D-Glucose <=> beta-D-Glucose (R01602, EC 5.1.3.3). Catalysed by aldose 1-epimerase: mro.
* beta-D-Glucose <=> beta-D-Glucose 6-phosphate. ATP + beta-D-Glucose <=> ADP + beta-D-Glucose 6-phosphate (R01600, EC 2.7.1.2). Catalysed by glucokinase: glk; glucokinase: glkA_2.
* CTP <=> CMP. CTP + H2O <=> CMP + Diphosphate (R00515, EC 3.6.1.9, 3.6.1.-). Catalysed by nucleoside triphosphate diphosphatase: mazG; nucleoside triphosphate pyrophosphatase: yceF (OHA_1_02997), yhdE (OHA_1_03850).
* CMP <=> Cytidine. CMP + H2O <=> Cytidine + Orthophosphate (R00511, EC 3.1.3.5). Catalysed by 5'/3'-nucleotidase: surE_1, surE_2; 5'-nucleotidase / UDP-sugar diphosphatase: yfkN.
* Cytidine <=> Uridine. Cytidine + H2O <=> Uridine + Ammonia (R01878, EC 3.5.4.5). Catalysed by cytidine deaminase: cdd (OHA_1_02800).
* Uracil <=> Cytosine. Cytosine + H2O <=> Uracil + Ammonia (R00974, EC 3.5.4.1). Catalysed by cytosine/creatinine deaminase: codA_1 (OHA_1_02443), codA_2 (OHA_1_02810), codA (OHA_2_00017).
* Uracil <=> Pseudouridine 5'-phosphate. Uracil + D-Ribose 5-phosphate <=> Pseudouridine 5'-phosphate + H2O (R01055, EC 4.2.1.70). Catalysed by pseudouridylate synthase: psuG (OHA_1_00007).
* CDP <=> CMP. ATP + CMP <=> ADP + CDP (R00512, EC 2.7.4.25). Catalysed by CMP/dCMP kinase: cmk (OHA_1_02965).
* dCTP <=> dUTP. dCTP + H2O <=> dUTP + Ammonia (R02325, EC 3.5.4.13). Catalysed by dCTP deaminase: OHA_1_02361.
* dUDP <=> dUMP. ATP + dUMP <=> ADP + dUDP (R02098, EC 2.7.4.9). Catalysed by dTMP kinase: tmk.
* L-Lysine <=> (3S)-3,6-Diaminohexanoate (R00461, EC 5.4.3.2). Catalysed by lysine 2,3-aminomutase: kamA (OHA_1_03489).
* D-Lysine <=> 6-Amino-2-oxohexanoate. D-Lysine + 2-Oxo acid <=> 6-Amino-2-oxohexanoate + D-Amino acid (R02851, EC 2.6.1.21). Catalysed by D-alanine transaminase: dat_1.
* L-Serine <=> Dehydroalanine. L-Serine <=> Dehydroalanine + H2O (R00590, EC 4.3.1.17). Catalysed by L-serine dehydratase: sdaA.
* L-Serine <=> 5,10-Methylenetetrahydromethanopterin. L-Serine + 5,6,7,8-Tetrahydromethanopterin <=> 5,10-Methylenetetrahydromethanopterin + Glycine + H2O (R09099, EC 2.1.2.1). Catalysed by glycine hydroxymethyltransferase: glyA.
* D-Glycerate <=> 2-Hydroxy-3-oxopropanoate. D-Glycerate + NAD+ <=> 2-Hydroxy-3-oxopropanoate + NADH + H+ (R01745, EC 1.1.1.60). Catalysed by 2-hydroxy-3-oxopropionate reductase: glxR (OHA_1_02546).
* D-Glycerate <=> 2-Hydroxy-3-oxopropanoate. D-Glycerate + NADP+ <=> 2-Hydroxy-3-oxopropanoate + NADPH + H+ (R01747, EC 1.1.1.60). Catalysed by 2-hydroxy-3-oxopropionate reductase: glxR.
* Chitin <=> N-Acetyl-D-glucosamine. Chitin + H2O <=> N-Acetyl-D-glucosamine + Chitin (R01206, EC 3.2.1.14). Catalysed by chitinase: chiA1 (OHA_1_01593).
* N-Acetyl-D-glucosamine <=> N-Acetyl-alpha-D-glucosamine 1-phosphate. N-Acetyl-D-glucosamine + ATP <=> N-Acetyl-alpha-D-glucosamine 1-phosphate + ADP (R08968, EC 2.7.1.162, 2.7.1.-). Catalysed by N-acetylmuramate 1-kinase: tsaE.
* Chitin <=> Chitobiose. Chitin + H2O <=> Chitobiose + Chitin (R02334, EC 3.2.1.14). Catalysed by chitinase: chiA1.
* Chitobiose <=> N-Acetyl-D-glucosamine. Chitobiose + H2O <=> 2 N-Acetyl-D-glucosamine (R00022, EC 3.2.1.52). Catalysed by beta-N-acetylhexosaminidase: nagZ (OHA_1_00615).
* Uroporphyrinogen I <=> Coproporphyrinogen I. Uroporphyrinogen I <=> Coproporphyrinogen I + 4 CO2 (R04972, EC 4.1.1.37). Catalysed by uroporphyrinogen decarboxylase: hemE.
* Heme <=> Heme O. Heme + H2O + trans,trans-Farnesyl diphosphate <=> Heme O + Diphosphate (R07411, EC 2.5.1.141). Catalysed by heme o synthase: ctaB (OHA_1_01838).
* Heme O <=> Heme A. Heme O + H2O + 2 Acceptor <=> Heme A + 2 Reduced acceptor (R07412, EC 1.17.99.9). Catalysed by heme a synthase: ctaA (OHA_1_01073).
* Hydroxyproline <=> L-1-Pyrroline-3-hydroxy-5-carboxylate. Hydroxyproline + NAD+ <=> L-1-Pyrroline-3-hydroxy-5-carboxylate + NADH + H+ (R03291, EC 1.5.1.2). Catalysed by pyrroline-5-carboxylate reductase: proC.
* Hydroxyproline <=> L-1-Pyrroline-3-hydroxy-5-carboxylate. Hydroxyproline + NADP+ <=> L-1-Pyrroline-3-hydroxy-5-carboxylate + NADPH + H+ (R03293, EC 1.5.1.2). Catalysed by pyrroline-5-carboxylate reductase: proC.
* alpha-D-Ribose 1-phosphate <=> D-Ribose 5-phosphate (R01057, EC 5.4.2.2, 5.4.2.7). Catalysed by phosphoglucomutase: pgm; phosphopentomutase: deoB (OHA_1_02795); phosphomannomutase / phosphoglucomutase: algC.
* UMP <=> UTP. UTP + H2O <=> UMP + Diphosphate (R00662, EC 3.6.1.9, 3.6.1.-). Catalysed by nucleoside triphosphate diphosphatase: mazG; nucleoside triphosphate pyrophosphatase: yceF, yhdE.
* UMP <=> Uridine. UMP + H2O <=> Uridine + Orthophosphate (R00963, EC 3.1.3.5). Catalysed by 5'/3'-nucleotidase: surE_1, surE_2; 5'-nucleotidase / UDP-sugar diphosphatase: yfkN.
* UMP <=> Uracil. UMP + Diphosphate <=> Uracil + 5-Phospho-alpha-D-ribose 1-diphosphate (R00966, EC 2.4.2.9). Catalysed by uracil phosphoribosyltransferase: upp (OHA_1_02793).
* Thiamin diphosphate <=> Thiamin triphosphate. Thiamin diphosphate + ADP <=> Thiamin triphosphate + AMP (R11319, EC 2.7.4.3). Catalysed by adenylate kinase: adk.
* 1-Phosphatidyl-D-myo-inositol <=> Inositol 1-phosphate. 1-Phosphatidyl-D-myo-inositol + H2O <=> Inositol 1-phosphate + 1,2-Diacyl-sn-glycerol (R03332, EC 3.1.4.3). Catalysed by phospholipase C: plcN (OHA_1_00518).
* Inositol 1-phosphate <=> myo-Inositol. Inositol 1-phosphate + H2O <=> myo-Inositol + Orthophosphate (R01185, EC 3.1.3.25). Catalysed by myo-inositol-1(or 4)-monophosphatase: hisN_1, suhB_2, suhB_3.
* myo-Inositol <=> 2,4,6/3,5-Pentahydroxycyclohexanone. myo-Inositol + NAD+ <=> 2,4,6/3,5-Pentahydroxycyclohexanone + NADH + H+ (R01183, EC 1.1.1.18). Catalysed by myo-inositol 2-dehydrogenase / D-chiro-inositol 1-dehydrogenase: idhA (OHA_2_00006).
* 2,4,6/3,5-Pentahydroxycyclohexanone <=> 3D-3,5/4-Trihydroxycyclohexane-1,2-dione. 2,4,6/3,5-Pentahydroxycyclohexanone <=> 3D-3,5/4-Trihydroxycyclohexane-1,2-dione + H2O (R02782, EC 4.2.1.44). Catalysed by inosose dehydratase: iolE (OHA_2_00009).
* 3D-3,5/4-Trihydroxycyclohexane-1,2-dione <=> 5-Deoxy-D-glucuronate. 3D-3,5/4-Trihydroxycyclohexane-1,2-dione + H2O <=> 5-Deoxy-D-glucuronate (R08603, EC 3.7.1.22). Catalysed by 3D-(3,5/4)-trihydroxycyclohexane-1,2-dione acylhydrolase (decyclizing): iolD (OHA_2_00008).
* 5-Deoxy-D-glucuronate <=> 2-Deoxy-5-keto-D-gluconic acid (R08503, EC 5.3.1.30). Catalysed by 5-deoxy-glucuronate isomerase: iolB (OHA_2_00010).
* Triacylated phosphatidyl-myo-inositol monomannoside <=> Triacylated phosphatidyl-myo-inositol dimannoside. GDP-D-mannose + Triacylated phosphatidyl-myo-inositol monomannoside <=> GDP + Triacylated phosphatidyl-myo-inositol dimannoside (R12041, EC 2.4.1.346). Catalysed by phosphatidyl-myo-inositol dimannoside synthase: pimB_1 (OHA_1_02180), pimB_3 (OHA_1_02526).
* Phosphatidyl-myo-inositol monomannoside <=> Phosphatidyl-myo-inositol dimannoside. GDP-D-mannose + Phosphatidyl-myo-inositol monomannoside <=> GDP + Phosphatidyl-myo-inositol dimannoside (R12040, EC 2.4.1.346). Catalysed by phosphatidyl-myo-inositol dimannoside synthase: pimB_1, pimB_3.
* Menaquinone <=> Menaquinol. Menaquinone + H+ + NADH <=> Menaquinol + NAD+ (R02964, EC 1.6.5.2). Catalysed by NAD(P)H dehydrogenase (quinone): OHA_1_00365, OHA_1_02807, azoR2 (OHA_1_02808); NAD(P)H dehydrogenase (quinone): pnpB (OHA_1_02316); NAD(P)H dehydrogenase (quinone): qorB (OHA_1_00515).
* 2-Polyprenyl-6-methoxyphenol <=> 2-Polyprenyl-6-methoxy-1,4-benzoquinone. 2-Polyprenyl-6-methoxyphenol + Oxygen <=> 2-Polyprenyl-6-methoxy-1,4-benzoquinone + H2O (R08773, EC 1.14.13.-). Catalysed by 2-octaprenyl-6-methoxyphenol hydroxylase: ubiF, ubiI.
* 2-Polyprenyl-6-methoxy-1,4-benzoquinone <=> 2-Polyprenyl-3-methyl-6-methoxy-1,4-benzoquinone. 2-Polyprenyl-6-methoxy-1,4-benzoquinone + S-Adenosyl-L-methionine <=> 2-Polyprenyl-3-methyl-6-methoxy-1,4-benzoquinone + S-Adenosyl-L-homocysteine (R08774). Catalysed by demethylmenaquinone methyltransferase / 2-methoxy-6-polyprenyl-1,4-benzoquinol methylase: ubiE.
* Links Ubiquinol and Ubiquinone. 2 Ubiquinol + Oxygen + 4 H+ <=> 2 Ubiquinone + 2 H2O + 4 H+ (R11325, EC 7.1.1.7). Catalysed by cytochrome bd ubiquinol oxidase subunit I: cydA (OHA_1_01782), cydA (OHA_1_02417); cytochrome bd ubiquinol oxidase subunit II: appB (OHA_1_01781), cydB_2 (OHA_1_02418).
* meso-2,6-Diaminoheptanedioate <=> UDP-N-acetylmuramoyl-L-alanyl-gamma-D-glutamyl-meso-2,6-diaminopimelate. ATP + UDP-N-acetylmuramoyl-L-alanyl-D-glutamate + meso-2,6-Diaminoheptanedioate <=> ADP + Orthophosphate + UDP-N-acetylmuramoyl-L-alanyl-gamma-D-glutamyl-meso-2,6-diaminopimelate (R02788, EC 6.3.2.13). Catalysed by MurE/MurF fusion protein: murE (OHA_1_04133).
* UDP-N-acetylmuramoyl-L-alanyl-gamma-D-glutamyl-meso-2,6-diaminopimelate <=> UDP-N-acetylmuramoyl-L-alanyl-D-glutamyl-6-carboxy-L-lysyl-D-alanyl-D-alanine. ATP + UDP-N-acetylmuramoyl-L-alanyl-gamma-D-glutamyl-meso-2,6-diaminopimelate + D-Alanyl-D-alanine <=> ADP + Orthophosphate + UDP-N-acetylmuramoyl-L-alanyl-D-glutamyl-6-carboxy-L-lysyl-D-alanyl-D-alanine (R04617, EC 6.3.2.10). Catalysed by MurE/MurF fusion protein: murE.
* UDP-N-acetylmuramoyl-L-alanyl-D-glutamyl-6-carboxy-L-lysyl-D-alanyl-D-alanine <=> Undecaprenyl-diphospho-N-acetylmuramoyl-L-alanyl-D-glutamyl-meso-2,6-diaminopimeloyl-D-alanyl-D-alanine. UDP-N-acetylmuramoyl-L-alanyl-D-glutamyl-6-carboxy-L-lysyl-D-alanyl-D-alanine + di-trans,poly-cis-Undecaprenyl phosphate <=> UMP + Undecaprenyl-diphospho-N-acetylmuramoyl-L-alanyl-D-glutamyl-meso-2,6-diaminopimeloyl-D-alanyl-D-alanine (R05630, EC 2.7.8.13). Catalysed by phospho-N-acetylmuramoyl-pentapeptide-transferase: mraY (OHA_1_04134).
* Undecaprenyl-diphospho-N-acetylmuramoyl-L-alanyl-D-glutamyl-meso-2,6-diaminopimeloyl-D-alanyl-D-alanine <=> Undecaprenyl-diphospho-N-acetylmuramoyl-(N-acetylglucosamine)-L-alanyl-D-glutamyl-meso-2,6-diaminopimeloyl-D-alanyl-D-alanine. Undecaprenyl-diphospho-N-acetylmuramoyl-L-alanyl-D-glutamyl-meso-2,6-diaminopimeloyl-D-alanyl-D-alanine + UDP-N-acetyl-alpha-D-glucosamine <=> Undecaprenyl-diphospho-N-acetylmuramoyl-(N-acetylglucosamine)-L-alanyl-D-glutamyl-meso-2,6-diaminopimeloyl-D-alanyl-D-alanine + UDP (R05032, EC 2.4.1.227). Catalysed by UDP-N-acetylglucosamine--N-acetylmuramyl-(pentapeptide) pyrophosphoryl-undecaprenol N-acetylglucosamine transferase: murG (OHA_1_04137).

This pathway is Metabolic pathways - Pleomorphomonas sp. SM30.
KEGG pathway pleo01100
